Glutathione metabolism in an organism or community that the file does not name
Subsystem of NL_bin_34_pep (JianfengLiu1/Biohydrogen_GEMs_iMeta), a genome-scale metabolic model of an organism or community that the file does not name. It holds 3 reactions and 3 genes.
The model file names no subsystems; reactions are grouped by the subsystem or pathway that their identifiers have in BiGG, VMH, KEGG or MetaCyc, so a group may be only a fragment of its pathway.

1. Glutathione peroxidase, EC 1.11.1.9
   2 Reduced glutathione + Hydrogen peroxide → Oxidized glutathione + 2 H2O  (extracellular space)
   Genes: NL_bin_34_GM000317

2. Glutathione peridoxase, EC 1.11.1.9
   2 Reduced glutathione + Hydrogen peroxide → Oxidized glutathione + 2 H2O  (cytosol)
   Genes: NL_bin_34_GM000174 or NL_bin_34_GM000317

3. Glutathione hydralase (periplasmic), EC 3.4.19.13
   Reduced glutathione + H2O → Cys Gly + L-Glutamate  (cytosol)
   Genes: NL_bin_34_GM001351

Genes: NL_bin_34_GM000317, NL_bin_34_GM000174, NL_bin_34_GM001351